TCA cycle II (plants and fungi) in an organism or community that the file does not name
Subsystem of output_orthofinder_from_HS (PaulineGHG/aucomana), a genome-scale metabolic model of an organism or community that the file does not name. It holds 8 reactions and 16 genes.

1. 2-oxoglutarate dehydrogenase complex
   2-oxoglutarate + coenzyme A + NAD+ → succinyl-CoA + CO2 + NADH  (cytosol)
   Genes: (LF82_1218) or (LF82_2196)

2. succinate-CoA ligase
   succinate + coenzyme A + ATP ⇌ succinyl-CoA + ADP + phosphate  (cytosol)
   Genes: (LF82_2197) or (LF82_2198)

3. fumarate hydratase
   (S)-malate ⇌ H2O + fumarate  (cytosol)
   Genes: (LF82_0777) or (LF82_0778) or (LF82_0776)

4. fumarate reductase, iron-sulfur protein
   an electron-transfer quinone + succinate ⇌ an electron-transfer quinol + fumarate  (cytosol)
   Genes: (LF82_0732) or (LF82_2098) or (LF82_0733)

5. malate dehydrogenase (oxaloacetate-decarboxylating)
   (S)-malate + NAD+ ⇌ oxaloacetate + NADH + H+  (cytosol)
   Genes: (LF82_1284) or (LF82_2638) or (LF82_1254)

6. citrate (Si)-synthase
   acetyl-CoA + H2O + oxaloacetate → citrate + coenzyme A + H+  (cytosol)
   Genes: LF82_0875

7. aconitate hydratase 1
   citrate ⇌ cis-aconitate + H2O  (cytosol)
   Genes: (LF82_0018) or (LF82_0019)

8. cis-aconitate hydratase
   cis-aconitate + H2O ⇌ D-threo-isocitrate  (cytosol)
   Genes: (LF82_0018) or (LF82_0019)